386894.6 (emmamglass/ProbioticsAndWomensHealth): One carbon pool by folate
Organism: Streptococcus iniae 9117
13 reactions and 12 genes.
The model file names no subsystems; reactions are grouped by the subsystem or pathway that their identifiers have in BiGG, VMH, KEGG or MetaCyc, so a group may be only a fragment of its pathway.
Identifiers like rum:CK1_06990 are KEGG genes, often of other species, which seem to stand in for this genome's matching genes.

reaction | equation | compartment | EC | gene rule | PMID
5-Formyltetrahydrofolate Cyclo-Ligase | 5-Formyltetrahydrofolate + ATP => 5-10-Methenyltetrahydrofolate + ADP + Phosphate | cytosol | 6.3.3.2 | rum:CK1_06990 or sik:K710_1992 | -
Methenyltetrahydrofolate Cyclohydrolase | H+ + 10-Formyltetrahydrofolate <=> H2O + 5-10-Methenyltetrahydrofolate | cytosol | 3.5.4.9 | sik:K710_0582 | -
Methylenetetrahydrofolate Dehydrogenase (Nadp+) | NADPH + 5-10-Methenyltetrahydrofolate <=> NADP + 5-10-Methylenetetrahydrofolate | cytosol | 1.5.1.5 | sik:K710_0582 | -
5-Formiminotetrahydrofolate ammonia-lyase (cyclizing) | 5-Formiminotetrahydrofolate + 2 H+ <=> NH3 + 5-10-Methenyltetrahydrofolate | cytosol | 4.3.1.4 | acf:AciM339_1462 | -
5-Formyltetrahydrofolate:L-glutamate N-formiminotransferase | L-Glutamate + 5-Formyltetrahydrofolate => N-Formyl-L-glutamate + H+ + Tetrahydrofolate | cytosol | 2.1.2.5 | acf:AciM339_1462 or sik:K710_1368 | -
10-Formyltetrahydrofolate:L-methionyl-tRNA N-formyltransferase | 10-Formyltetrahydrofolate + L-Methionyl-tRNA <=> Tetrahydrofolate + N-Formylmethionyl-tRNA + H+ | cytosol | 2.1.2.9 | tmr:Tmar_0918 or eat:EAT1b_2867 or sik:K710_1657 | -
Formate--Tetrahydrofolate Ligase | Formate + ATP + Tetrahydrofolate <=> ADP + Phosphate + 10-Formyltetrahydrofolate | cytosol | 6.3.4.3 | sik:K710_1001 or sik:K710_1366 or asac:ATHSA_0965 | -
5,6,7,8-Tetrahydrofolate:Nadp+ Oxidoreductase | Folate + 2 NADPH + 2 H+ <=> 2 NADP + Tetrahydrofolate | cytosol | 1.5.1.3 | sik:K710_1150 | -
5,6,7,8-tetrahydrofolate:NADP+ oxidoreductase | NADP + Tetrahydrofolate <=> NADPH + H+ + Dihydrofolate | cytosol | 1.5.1.3 | sik:K710_1150 | -
Dihydrofolate:NAD+ oxidoreductase | NAD + Dihydrofolate <=> NADH + H+ + Folate | cytosol | 1.5.1.3 | sik:K710_1150 | -
5,6,7,8-Tetrahydrofolate:NAD+ oxidoreductase | 2 NAD + Tetrahydrofolate <=> 2 NADH + 2 H+ + Folate | cytosol | 1.5.1.3 | sik:K710_1150 | -
Dihydrofolate:NADP+ oxidoreductase | NADP + Dihydrofolate <=> NADPH + H+ + Folate | cytosol | 1.5.1.3 | sik:K710_1150 | -
5,6,7,8-Tetrahydrofolate:NAD+ oxidoreductase | NADH + H+ + Dihydrofolate <=> NAD + Tetrahydrofolate | cytosol | 1.5.1.3 | sik:K710_1150 | -

Genes: tmr:Tmar_0918, eat:EAT1b_2867, sik:K710_1657, rum:CK1_06990, sik:K710_1992, sik:K710_1001, sik:K710_1366, asac:ATHSA_0965, sik:K710_0582, acf:AciM339_1462, sik:K710_1368, sik:K710_1150